Pathway: Nitrotoluene degradation - Prosthecochloris sp. SCSIO W1103
KEGG pathway proi00633
Organism: Prosthecochloris sp. SCSIO W1103 (Prokaryotes > Bacteria > Chlorobiota > Prosthecochloris)
The steps and any description are KEGG's general ones. This genome's genes are matched to them by orthology.
Only part of this genome's gene assignments is listed here.
Class: Metabolism > Xenobiotics biodegradation and metabolism

Reactions:
2,4-Diamino-6-nitrotoluene <=> 2,4-Diamino-6-hydroxylaminotoluene (R08034, EC 1.12.99.6, 1.2.7.4). Catalysed by anaerobic carbon-monoxide dehydrogenase catalytic subunit: OO005_00240; hydrogenase small subunit: OO005_04610.
2,4-Diamino-6-hydroxylaminotoluene <=> 2,4,6-Triaminotoluene (R08035, EC 1.8.1.22). Catalysed by dissimilatory sulfite reductase alpha subunit: dsrA (OO005_03115); dissimilatory sulfite reductase beta subunit: dsrB (OO005_03120); dissimilatory sulfite reductase flavoprotein subunit: OO005_03125.
